reconA (resendislab/Modeling_Heterogeneity_Cancer_Metabolism_MICOM): genome-scale metabolic model of Homo sapiens
File cobraA_Jan8_NormalObj.xml in the GitHub repository resendislab/Modeling_Heterogeneity_Cancer_Metabolism_MICOM.

The model has 772 reactions, 635 metabolites and 457 genes. Metabolites by compartment: cytoplasm 263, mitochondrion 105, extracellular space 79, boundary 77, endoplasmic reticulum 38, peroxisome 27, nucleus 18, lysosome 15, Golgi apparatus 12, mitochondrial intermembrane space 1.

Subsystems (reactions, genes):
- Reactions with no subsystem: 121, 28
- Transport, extracellular: 102, 47
- Transport, mitochondrial: 74, 15
- Exchange/demand reaction: 74, 0
- Nucleotide interconversion: 37, 32
- Cholesterol metabolism: 25, 23
- Transport, endoplasmic reticular: 21, 0
- Fatty acid oxidation: 19, 22
- Glycolysis/gluconeogenesis: 17, 27
- Transport, peroxisomal: 17, 2
- Glycerophospholipid metabolism: 16, 32
- Transport, nuclear: 16, 0
- Pentose phosphate pathway: 15, 8
- Sphingolipid metabolism: 13, 17
- Glycine, serine, alanine and threonine metabolism: 11, 6
- Fatty acid synthesis: 11, 6
- Pyrimidine synthesis: 9, 6
- Transport, lysosomal: 9, 0
- Valine, leucine, and isoleucine metabolism: 8, 15
- Purine synthesis: 8, 5
- Alanine and aspartate metabolism: 8, 9
- Transport, golgi apparatus: 8, 2
- Pyruvate metabolism: 7, 4
- Inositol phosphate metabolism: 7, 27
- Bile acid synthesis: 7, 6
- Vitamin A metabolism: 6, 9
- Propanoate metabolism: 5, 14
- Citric acid cycle: 5, 6
- Folate metabolism: 5, 5
- Glyoxylate and dicarboxylate metabolism: 5, 18
- NAD metabolism: 5, 6
- Squalene and cholesterol synthesis: 5, 6
- Exchange and demand reactions: 4, 0
- Taurine and hypotaurine metabolism: 4, 4
- Glutamate metabolism: 4, 6
- Methionine and cysteine metabolism: 4, 8
- Galactose metabolism: 4, 4
- Histidine metabolism: 4, 4
- Miscellaneous: 4, 13
- Phosphatidylinositol phosphate metabolism: 4, 1
- Oxidative phosphorylation: 4, 30
- Aminosugar metabolism: 3, 4
- Triacylglycerol synthesis: 3, 10
- Urea cycle: 3, 4
- O-glycan synthesis: 3, 16
- Arginine and Proline Metabolism: 3, 1
- Keratan sulfate degradation: 3, 5
- Eicosanoid metabolism: 3, 2
- Purine catabolism: 3, 1
- R group synthesis: 2, 0
- C5-branched dibasic acid metabolism: 2, 0
- Vitamin D metabolism: 2, 0
- Tryptophan metabolism: 1, 3
- ROS detoxification: 1, 1
- Glutathione metabolism: 1, 5
- Nucleotide salvage pathway: 1, 1
- Tyrosine metabolism: 1, 2
- beta-Alanine metabolism: 1, 5
- Starch and sucrose metabolism: 1, 1
- Fructose and mannose metabolism: 1, 0
- CoA synthesis: 1, 1
- Vitamin B2 metabolism: 1, 0

Biomass reaction protein component of biomass: 0.71619 L-alanine + 0.508867 L-argininium(1+) + 0.395779 L-asparagine + 0.499448 L-aspartate(1-) + 0.0659646 L-cysteine + 0.461756 L-glutamine + 0.546558 L-glutamate(1-) + 0.7633 glycine + 0.179051 L-histidine + 0.405212 L-isoleucine + 0.77272 L-leucine + 0.838683 L-lysinium(1+) + 0.216742 L-methionine + 0.367521 L-phenylalanine + 0.584249 L-proline + 0.555992 L-serine + 0.442904 L-threonine + 0.018847 L-tryptophan + 0.226161 L-tyrosine + 0.499448 L-valine + 29.2504 ATP(4-) + 29.2504 water => protein component of biomass + 29.2504 ADP(3-) + 29.2504 hydrogenphosphate + 29.2504 proton

Biomass reaction lipid component of biomass: 0.21032 cholesterol + 0.120186 cardiolipin + 0.240361 1-phosphatidyl-1D-myo-inositol(1-) + 1.59237 phosphatidylcholine + 0.570866 phosphatidylethanolamine + 0.0300412 phosphatidylglycerol(1-) + 0.180268 sphingomyelin d18:1(1+) + 0.0600928 phosphatidyl-L-serine(1-) => lipid component of biomass